# Phosphatidylcholine Biosynthesis PC(24:1(15Z)/22:5(7Z,10Z,13Z,16Z,19Z)) (SMP0166824, PW168493)

Organism: Rattus norvegicus
Category: Metabolite Pathway / Metabolic
Propagated by homology from PW015923

## Summary
Phosphatidylcholines (PC) are a class of phospholipids that incorporate a phosphocholine headgroup into a diacylglycerol backbone. They are the most abundant phospholipid in eukaryotic cell membranes and has both structural and signalling roles. In eukaryotes, there exist two phosphatidylcholine biosynthesis pathways: the Kennedy pathway and the methylation pathway. The Kennedy pathway begins with the direct phosphorylation of free choline into phosphocholine followed by conversion into CDP-choline and subsequently phosphatidylcholine. It is the major synthesis route in animals. The methylation pathway involves the 3 successive methylations of phosphatidylethanolamine to form phosphatidylcholine. The first reaction of the Kennedy pathway involves the cytosol-localized enzyme choline/ethanolamine kinase catalyzing the conversion of choline into phosphocholine. Second, choline-phosphate cytidylyltransferase, localized to the endoplasmic reticulum membrane, catalyzes the conversion of phosphocholine to CDP-choline. Last, choline/ethanolaminephosphotransferase catalyzes phosphatidylcholine biosynthesis from CDP-choline. It requires either magnesium or manganese ions as cofactors. A parallel Kennedy pathway forms phosphatidylethanolamine from ethanolamine - the only difference being a different enzyme, ethanolamine-phosphate cytidylyltransferase, catalyzing the second step. Phosphatidylethanolamine is also synthesized from phosphatidylserine in the mitochondrial membrane by phosphatidylserine decarboxylase. Phosphatidylethanolamine funnels into the methylation pathway in which phosphatidylethanolamine N-methyltransferase (PEMT) then catalyzes three sequential N-methylation steps to convert phosphatidylethanolamine to phosphatidylcholine. PEMT uses S-adenosyl-L-methionine as a methyl donor.

## Proteins
Ethanolamine-phosphate cytidylyltransferase (Pcyt2, Q6AZ30); Ethanolamine-phosphate cytidylyltransferase (Pcyt2, O88637); Phosphatidylethanolamine N-methyltransferase (Pemt, Q08388); Phosphatidylethanolamine N-methyltransferase (Pemt, Q5BK89); Choline-phosphate cytidylyltransferase; Choline/ethanolamine kinase; Choline/EthanolaminePhosphoTransferase

## Genes in the diagram
Pcyt1b, Etnk2, Selenoi, Pisd

## Metabolites
Adenosine diphosphate; Adenosine triphosphate; Carbon dioxide; CDP-Choline; CDP-ethanolamine; Choline; Cytidine monophosphate; Cytidine triphosphate; DG(24:1(15Z)/22:5(7Z,10Z,13Z,16Z,19Z)/0:0); Ethanolamine; Hydrogen Ion; O-Phosphoethanolamine; PC(24:1(15Z)/22:5(7Z,10Z,13Z,16Z,19Z)); PE(24:1(15Z)/22:5(7Z,10Z,13Z,16Z,19Z)); PE-NMe(24:1(15Z)/22:5(7Z,10Z,13Z,16Z,19Z)); PE-NMe2(24:1(15Z)/22:5(7Z,10Z,13Z,16Z,19Z)); Phosphorylcholine; PS(24:1(15Z)/22:5(7Z,10Z,13Z,16Z,19Z)); Pyrophosphate; S-Adenosylhomocysteine; S-Adenosylmethionine

## Reactions among these elements
1. Ethanolamine + Adenosine triphosphate => O-Phosphoethanolamine + Adenosine diphosphate + Hydrogen Ion; catalyst: Choline/ethanolamine kinase (Chka)
2. Cytidine triphosphate + O-Phosphoethanolamine => Pyrophosphate + CDP-ethanolamine; catalyst: Ethanolamine-phosphate cytidylyltransferase (Pcyt2)
3. CDP-ethanolamine + DG(24:1(15Z)/22:5(7Z,10Z,13Z,16Z,19Z)/0:0) => Cytidine monophosphate + PE(24:1(15Z)/22:5(7Z,10Z,13Z,16Z,19Z)); catalyst: Choline/ethanolaminephosphotransferase
4. S-Adenosylmethionine + PE(24:1(15Z)/22:5(7Z,10Z,13Z,16Z,19Z)) => S-Adenosylhomocysteine + PE-NMe(24:1(15Z)/22:5(7Z,10Z,13Z,16Z,19Z)); catalyst: Phosphatidylethanolamine N-methyltransferase
5. PE-NMe(24:1(15Z)/22:5(7Z,10Z,13Z,16Z,19Z)) + S-Adenosylmethionine => PE-NMe2(24:1(15Z)/22:5(7Z,10Z,13Z,16Z,19Z)) + S-Adenosylhomocysteine; catalyst: Phosphatidylethanolamine N-methyltransferase
6. S-Adenosylmethionine + PE-NMe2(24:1(15Z)/22:5(7Z,10Z,13Z,16Z,19Z)) => S-Adenosylhomocysteine + PC(24:1(15Z)/22:5(7Z,10Z,13Z,16Z,19Z)); catalyst: Phosphatidylethanolamine N-methyltransferase
7. Choline + Adenosine triphosphate => Phosphorylcholine + Adenosine diphosphate; catalyst: Choline/ethanolamine kinase (Chka)
8. Phosphorylcholine + Cytidine triphosphate + Hydrogen Ion => CDP-Choline + Pyrophosphate; catalyst: Choline-phosphate cytidylyltransferase (Pcyt1a)
9. CDP-Choline + DG(24:1(15Z)/22:5(7Z,10Z,13Z,16Z,19Z)/0:0) => Cytidine monophosphate + Hydrogen Ion + PC(24:1(15Z)/22:5(7Z,10Z,13Z,16Z,19Z)); catalyst: Choline/ethanolaminephosphotransferase
10. Phosphorylcholine => CDP-Choline; catalyst: Choline-phosphate cytidylyltransferase A (Pcyt2)
11. PS(24:1(15Z)/22:5(7Z,10Z,13Z,16Z,19Z)) => PE(24:1(15Z)/22:5(7Z,10Z,13Z,16Z,19Z)) + Carbon dioxide; catalyst: Phosphatidylserine decarboxylase

## References
PMID 10493918, PMID 15489334, PMID 22673903, PMID 15057822, PMID 15632090